bin_145 (David-Lee86/min-com-choc): heptadecane biosynthesis
Organism: an organism or community that the file does not name
3 reactions and 3 genes.

- a stearoyl-[acp] + NAD(P)H + H+ => octadecanal + NAD(P)+ + a soluble [acyl-carrier protein] in the cytosol. RXN-11707, no gene assigned.
- stearate + a soluble [acyl-carrier protein] + ATP => a stearoyl-[acp] + AMP + diphosphate in the cytosol. acyl-[acyl-carrier-protein] synthetase  (n-C18:0), encoded by (bin_145_contig1_103879_104268_-) or (bin_145_contig1_104151_105095_-) or (bin_145_contig1_103538_103852_-).
- octadecanal + dioxygen + 2 NADPH + H+ => heptadecane + formate + H2O + 2 NADP+ in the cytosol. Octadecanal alkane-lyase, no gene assigned.

Genes: bin_145_contig1_103879_104268_-, bin_145_contig1_104151_105095_-, bin_145_contig1_103538_103852_-